1280.0 (lanl/friendlyNets): Folate biosynthesis
Organism: Staphylococcus aureus
16 reactions and 12 genes.
The model file names no subsystems; reactions are grouped by the subsystem or pathway that their identifiers have in BiGG, VMH, KEGG or MetaCyc, so a group may be only a fragment of its pathway.

- Dihydrobiopterin + NADH + H+ ⇌ Tetrahydrobiopterin + NAD in the cytosol. 5,6,7,8-tetrahydrobiopterin:NAD+ oxidoreductase (EC 1.5.1.34, 1.6.99.7), encoded by WP_000069101.1.
- NADPH + H+ + Dihydrobiopterin ⇌ NADP + Tetrahydrobiopterin in the cytosol. 5,6,7,8-tetrahydrobiopterin:NADP+ oxidoreductase (EC 1.5.1.34), encoded by WP_000069101.1.
- L-Glutamine + Chorismate ⇌ L-Glutamate + ADC in the cytosol. chorismate:L-glutamine aminotransferase (EC 2.6.1.85), encoded by WP_001217785.1 or WP_000604514.1.
- ATP + L-Glutamate + Dihydropteroate → ADP + Phosphate + H+ + Dihydrofolate in the cytosol. 7,8-dihydropteroate:L-glutamate ligase (ADP-forming) (EC 6.3.2.12, 6.3.2.17), encoded by WP_001108346.1 and WP_001108346.1.
- ATP + L-Glutamate + Tetrahydrofolate → THF-L-glutamate + ADP + Phosphate + H+ in the cytosol. Tetrahydrofolate:L-glutamate gamma-ligase (ADP-forming) (EC 6.3.2.17), encoded by WP_001108346.1.
- ADC → Pyruvate + H+ + ABEE in the cytosol. 4-amino-4-deoxychorismate pyruvate-lyase (EC 4.1.3.38), encoded by WP_001175781.1.
- ABEE + 2-Amino-4-hydroxy-6-hydroxymethyl-7-8-dihydropteridinediphosphate → PPi + H+ + Dihydropteroate in the cytosol. 2-amino-4-hydroxy-6-hydroxymethyl-7,8-dihydropteridine-diphosphate:4-aminobenzoate 2-amino-4-hydroxydihydropteridine-6-methenyltransferase (EC 2.5.1.15), encoded by WP_000167924.1 or WP_000613716.1.
- ABEE + 6-hydroxymethyl dihydropterin ⇌ H2O + Dihydropteroate in the cytosol. 2-amino-4-hydroxy-6-hydroxymethyl-7,8-dihydropteridine:4-aminobenzoate 2-amino-4-hydroxydihydropteridine-6-methenyltransferase (EC 2.5.1.15), encoded by WP_000167924.1 or WP_000613716.1.
- H2O + GTP → Formamidopyrimidine nucleoside triphosphate in the cytosol. GTP 8,9-hydrolase (EC 3.5.4.16), encoded by WP_000134232.1.
- Formamidopyrimidine nucleoside triphosphate + H2O ⇌ 2,5-Diaminopyrimidine nucleoside triphosphate + Formate + H+ in the cytosol. formamidopyrimidine nucleoside triphosphate amidohydrolase (EC 3.5.4.16), encoded by WP_000134232.1.
- 2,5-Diaminopyrimidine nucleoside triphosphate ⇌ 2,5-Diamino-6-(5'-triphosphoryl-3',4'-trihydroxy-2'-oxopentyl)- amino-4-oxopyrimidine in the cytosol. 2,5-Diaminopyrimidine nucleoside triphosphate mutase (EC 3.5.4.16), encoded by WP_000134232.1.
- 2,5-Diamino-6-(5'-triphosphoryl-3',4'-trihydroxy-2'-oxopentyl)- amino-4-oxopyrimidine → 7,8-Dihydroneopterin 3'-triphosphate + H2O in the cytosol. 2-Amino-4-hydroxy-6-(erythro-1,2,3-trihydroxypropyl) dihydropteridine triphosphate hydrolase (EC 3.5.4.16), encoded by WP_000683931.1 or WP_000134232.1.
- 3 H2O + 7,8-Dihydroneopterin 3'-triphosphate → 3 Phosphate + 3 H+ + Dihydroneopterin in the cytosol. 2-Amino-4-hydroxy-6-(erythro-1,2,3-trihydroxypropyl) dihydropteridine triphosphate phosphohydrolase (alkaline optimum) (EC 3.1.3.1), encoded by WP_000953744.1.
- Dihydroneopterin ⇌ Glycolaldehyde + 6-hydroxymethyl dihydropterin in the cytosol. 2-amino-4-hydroxy-6-(D-erythro-1,2,3-trihydroxypropyl)-7,8-dihydropteridine glycolaldehyde-lyase (EC 4.1.2.25), encoded by WP_001154302.1.
- ATP + 6-hydroxymethyl dihydropterin → AMP + H+ + 2-Amino-4-hydroxy-6-hydroxymethyl-7-8-dihydropteridinediphosphate in the cytosol. ATP:2-amino-4-hydroxy-6-hydroxymethyl-7,8-dihydropteridine 6'-pyrophosphotransferase (EC 2.7.6.3), encoded by WP_000613716.1.
- Base Q + 2 NADP ⇌ 7-Cyano-7-deazaguanine + 2 NADPH + 3 H+ in the cytosol. 7-aminomethyl-7-carbaguanine:NADP+ oxidoreductase (EC 1.7.1.13), encoded by WP_000930014.1.